One subsystem of AGORA2 Enterococcus faecalis TR161, a genome-scale metabolic model of Enterococcus faecalis TR161, version 2.01: 30 reactions and 36 genes.

1. 6-phospho-beta-glucosidase, EC 3.2.1.86
   H2O + Salicin 6-phosphate => 2-(Hydroxymethyl)phenol + D-Glucose 6-phosphate  (cytosol)
   Genes: WQ5_RS19330 or WQ5_RS19325 or WQ5_RS08475 or WQ5_RS10240 or WQ5_RS19420 or WQ5_RS09295 or WQ5_RS14710

2. alpha-D-Glucose 6-phosphate ketol-isomerase, EC 5.3.1.9
   D-Glucose 6-phosphate <=> beta-D-glucose 6-phosphate  (cytosol)
   Genes: WQ5_RS09320

3. beta-D-Glucose 6-phosphate ketol-isomerase, EC 5.3.1.9
   beta-D-glucose 6-phosphate <=> D-Fructose 6-phosphate  (cytosol)
   Genes: WQ5_RS09320

4. Phosphofructokinase, EC 2.7.1.11
   ATP + D-Fructose 6-phosphate => ADP + D-Fructose 1,6-bisphosphate + H+  (cytosol)
   Genes: 1169314.3.1034_22.peg

5. Fructose-Bisphosphate Aldolase, EC 4.1.2.13
   D-Fructose 1,6-bisphosphate <=> Dihydroxyacetone phosphate + Glyceraldehyde 3-phosphate  (cytosol)
   Genes: 1169314.3.1151_5.peg

6. Triose-Phosphate Isomerase, EC 5.3.1.1
   Dihydroxyacetone phosphate <=> Glyceraldehyde 3-phosphate  (cytosol)
   Genes: 1169314.3.1905_45.peg

7. Glyceraldehyde-3-Phosphate Dehydrogenase, EC 1.2.1.12, 1.2.1.59
   Glyceraldehyde 3-phosphate + NAD+ + phosphate <=> 3-Phospho-D-glyceroyl phosphate + H+ + NADH  (cytosol)

8. Phosphoglycerate Kinase, EC 2.7.2.3
   3-Phospho-D-glycerate + ATP <=> 3-Phospho-D-glyceroyl phosphate + ADP  (cytosol)
   Genes: 1169314.3.1906_30.peg

9. Fructose-Bisphosphatase, EC 3.1.3.11
   D-Fructose 1,6-bisphosphate + H2O => D-Fructose 6-phosphate + phosphate  (cytosol)
   Genes: 1169314.3.1475_9.peg

10. Glucose-6-Phosphate Isomerase, EC 5.3.1.9
   D-Glucose 6-phosphate <=> D-Fructose 6-phosphate  (cytosol)
   Genes: 1169314.3.1391_27.peg

11. phosphoglucomutase, EC 5.4.2.2
   beta D-Glucose 1-phosphate <=> beta-D-glucose 6-phosphate  (cytosol)
   Genes: WQ5_RS07010 or WQ5_RS17300

12. Phosphoglucomutase, EC 5.4.2.2, 5.4.2.5, 5.4.2.8
   D-Glucose 1-phosphate <=> D-Glucose 6-phosphate  (cytosol)

13. Salicin 6 phosphate glucohydrolase, EC 3.2.1.86
   H2O + Salicin 6-phosphate => 2-(Hydroxymethyl)phenol + beta-D-glucose 6-phosphate  (cytosol)
   Genes: WQ5_RS10240 or WQ5_RS19325 or WQ5_RS08475 or WQ5_RS19330 or WQ5_RS19420 or WQ5_RS14710 or WQ5_RS09295

14. Arbutin 6-phosphate glucohydrolase, EC 3.2.1.86
   Arbutin 6-phosphate + H2O => D-Glucose 6-phosphate + Hydroquinone  (cytosol)
   Genes: WQ5_RS14710 or WQ5_RS19420 or WQ5_RS09295 or WQ5_RS08475 or WQ5_RS19325 or WQ5_RS10240 or WQ5_RS19330

15. Arbutin 6-phosphate glucohydrolase, EC 3.2.1.86
   Arbutin 6-phosphate + H2O => beta-D-glucose 6-phosphate + Hydroquinone  (cytosol)
   Genes: WQ5_RS19420 or WQ5_RS09295 or WQ5_RS14710 or WQ5_RS08475 or WQ5_RS19325 or WQ5_RS10240 or WQ5_RS19330

16. Acetyl Coenzyme A Synthetase, EC 6.2.1.1
   Acetate + ATP + CoA => Acetyl-CoA + AMP + Diphosphate  (cytosol)

17. pyruvate dehydrogenase (dihydrolipoamide) reversible, EC 2.3.1.12
   S-Acetyldihydrolipoamide + CoA <=> Acetyl-CoA + dihydrolipoamide  (cytosol)
   Genes: WQ5_RS09020

18. pyruvate dehydrogenase (dihydrolipoamide dehydrogenase), EC 1.8.1.4
   dihydrolipoamide + NAD+ => H+ + lipoamide + NADH  (cytosol)
   Genes: WQ5_RS10495 or WQ5_RS09025

19. alcohol dehydrogenase (ethanol), EC 1.1.1.1, 1.1.1.71
   Ethanol + NAD+ <=> Acetaldehyde + H+ + NADH  (cytosol)
   Genes: WQ5_RS10375 or WQ5_RS06735 or WQ5_RS11270

20. 6-phospho-beta-glucosidase, EC 3.2.1.86
   6-Phospho-beta-D-glucosyl-(1,4)-D-glucose + H2O => D-Glucose 6-phosphate + D-glucose  (cytosol)
   Genes: WQ5_RS19330 or WQ5_RS19325 or WQ5_RS08475 or WQ5_RS10240 or WQ5_RS14710 or WQ5_RS19420 or WQ5_RS09295

21. aldose 1-epimerase (glucose), reversible, EC 5.1.3.3
   beta D-glucose <=> D-glucose  (cytosol)
   Genes: WQ5_RS07630 or WQ5_RS07005

22. Hexokinase (D-Glucose:ATP), EC 2.7.1.1, 2.7.1.2
   ATP + D-glucose => ADP + D-Glucose 6-phosphate + H+  (cytosol)
   Genes: WQ5_RS15600

23. Enolase, EC 4.2.1.11
   D-Glycerate 2-phosphate <=> H2O + Phosphoenolpyruvate  (cytosol)
   Genes: 1169314.3.1904_3.peg

24. Pyruvate Kinase, EC 2.7.1.40
   ADP + H+ + Phosphoenolpyruvate => ATP + Pyruvate  (cytosol)
   Genes: 1169314.3.1035_36.peg

25. L-Lactate Dehydrogenase, EC 1.1.1.27
   L-lactate + NAD+ <=> H+ + NADH + Pyruvate  (cytosol)
   Genes: WQ5_RS19145 or WQ5_RS05510

26. Pyruvate,phosphate dikinase., EC 2.7.9.1
   ATP + phosphate + Pyruvate => AMP + H+ + Phosphoenolpyruvate + Diphosphate  (cytosol)
   Genes: WQ5_RS07345

27. fructose-1-phosphate kinase, EC 2.7.1.56
   ATP + D-Fructose 1-phosphate => ADP + D-Fructose 1,6-bisphosphate + H+  (cytosol)
   Genes: (WQ5_RS11180 or WQ5_RS05770) and (WQ5_RS05770 or WQ5_RS05890)

28. ATPD-glucose 6-phosphotransferase, EC 2.7.1.1
   ATP + beta D-glucose => ADP + beta-D-glucose 6-phosphate + H+  (cytosol)
   Genes: WQ5_RS15600

29. Phosphofructokinase, EC 2.7.1.11
   ATP + D-Tagatose 6-phosphate => ADP + H+ + D-Tagatose 1,6-biphosphate  (cytosol)
   Genes: ((WQ5_RS05770 or WQ5_RS11180) and (WQ5_RS05890 or WQ5_RS05770)) or WQ5_RS07450

30. Phosphoglycerate Mutase, EC 5.4.2.1, 5.4.2.11, 5.4.2.12
   D-Glycerate 2-phosphate <=> 3-Phospho-D-glycerate  (cytosol)
   Genes: 1169314.3.223_33.peg or 1169314.3.588_33.peg

Subsystem: Glycolysis/gluconeogenesis